Propanoate metabolism in Escherichia coli 174750
Subsystem of AGORA2 Escherichia coli 174750, a genome-scale metabolic model of Escherichia coli 174750, version 2.01. It holds 18 reactions and 37 genes.

1. S Propane 1 2 diol dehydratase, EC 4.2.1.28
   (S)-propane-1,2-diol -> H2O + Propanal  (cytosol)
   Genes: EC174750_RS12740 or (WP_004016448.1 or EC174750_RS12735)

2. 2-Hydroxybutyrate:NAD+ Oxidoreductase, EC 1.1.1.27
   2-Hydroxybutyrate + NAD+ <-> 2-Oxobutanoate + H+ + NADH  (cytosol)
   Genes: EC174750_RS04025

3. 2-Oxobutanoate formate lyase, EC 2.3.1.54
   2-Oxobutanoate + CoA -> Formate + Propanoyl-CoA  (cytosol)
   Genes: (EC174750_RS28220 or EC174750_RS0124400 or WP_001743089.1 or EC174750_RS02380 or EC174750_RS18260 or EC174750_RS06525) or (EC174750_RS0124400 or EC174750_RS06525)

4. 2-Methylcitrate Synthase, EC 2.3.3.5
   H2O + Oxaloacetate + Propanoyl-CoA -> 2-methylcitrate(3-) + CoA + H+  (cytosol)
   Genes: (WP_004014336.1 or EC174750_RS20440) or EC174750_RS02115

5. 2-methylcitrate dehydratase, EC 4.2.1.79
   2-methylcitrate(3-) -> (Z)-but-2-ene-1,2,3-tricarboxylate + H2O  (cytosol)
   Genes: EC174750_RS20435 or WP_001408388.1

6. 2-methylisocitrate dehydratase, EC 4.2.1.99
   (Z)-but-2-ene-1,2,3-tricarboxylate + H2O -> (2S,3R)-3-hydroxybutane-1,2,3-tricarboxylate  (cytosol)

7. methylisocitrate lyase, EC 4.1.3.30
   (2S,3R)-3-hydroxybutane-1,2,3-tricarboxylate <-> Pyruvate + Succinate  (cytosol)
   Genes: EC174750_RS20445 or WP_004014335.1

8. Malonyl CoA pyruvate carboxytransferase
   Malonyl-CoA + Pyruvate <-> Acetyl-CoA + Oxaloacetate  (cytosol)
   Genes: EC174750_RS00910

9. S 2 Methyl 3 oxopropanoyl CoA pyruvate carboxyltransferase
   (S)-methylmalonyl-CoA(5-) + Pyruvate <-> Oxaloacetate + Propanoyl-CoA  (cytosol)
   Genes: EC174750_RS00910

10. Propanoyl-CoA:acetyl-CoA C-acyltransferase
   choloyl-CoA(4-) + Propanoyl-CoA <-> 3alpha,7alpha,12alpha-trihydroxy-24-oxo-5beta-cholestan-26-oyl-CoA(4-) + CoA  (cytosol)
   Genes: WP_001335915.1 or EC174750_RS20395

11. Phosphate acetyltransferase, EC 2.3.1.8
   phosphate + Propanoyl-CoA -> CoA + Propanoyl phosphate  (cytosol)
   Genes: WP_000086722.1 or EC174750_RS11040

12. Propionate kinase, EC 2.7.2.1
   ADP + Propanoyl phosphate <-> ATP + Propionate  (cytosol)
   Genes: (EC174750_RS11045 or EC174750_RS06520 or WP_000095707.1) or (EC174750_RS06520 or WP_001295545.1) or (WP_001295545.1 or EC174750_RS06520)

13. Acetate Coenzyme A Ligase (ADP-Forming), EC 6.2.1.13
   ATP + CoA + Propionate -> ADP + phosphate + Propanoyl-CoA  (cytosol)
   Genes: (EC174750_RS01840 or WP_004019674.1) and (EC174750_RS20430 or WP_004014346.1)

14. Acetyl Coenzyme A Synthase (Propionate), EC 6.2.1.17
   ATP + CoA + Propionate -> AMP + Propanoyl-CoA + Diphosphate  (cytosol)
   Genes: EC174750_RS20430 or WP_004014346.1

15. 3-Hydroxypropionate Dehydrogenase, EC 1.1.1.59
   3-hydroxypropionate + NAD+ <-> H+ + 3-oxopropanoate + NADH  (cytosol)
   Genes: EC174750_RS14760

16. 3-Oxopropanoate:NADP+ oxidoreductase (decarboxylating, CoA-acetylating)
   CoA + 3-oxopropanoate + NADP+ <-> H+ + Malonyl-CoA + NADPH  (cytosol)
   Genes: EC174750_RS05030 or WP_000799956.1

17. Acetoacetyl Coenzyme A:Acetate Coa-Transferase, EC 6.2.1.16
   Acetoacetate + ATP + CoA -> Acetoacetyl-CoA + AMP + Diphosphate  (cytosol)
   Genes: unknown gene and (WP_001295492.1 or EC174750_RS13625)

18. Methylmalonyl-CoA mutase, EC 5.4.99.2
   Succinyl-CoA <-> (R)-methylmalonyl-CoA(5-)  (cytosol)
   Genes: EC174750_RS07745 or WP_000073223.1